Cardiolipin Biosynthesis CL(i-13:0/i-20:0/i-16:0/i-22:0) (SMP0059703, PW060646)

Organism: Homo sapiens
Category: Disease

Summary
Cardiolipin (CL) is an important component of the inner mitochondrial membrane where it constitutes about 20% of the total lipid composition. It is essential for the optimal function of numerous enzymes that are involved in mitochondrial energy metabolism. (Wikipedia) Cardiolipin biosynthesis occurs mainly in the mitochondria, but there also exists an alternative synthesis route for CDP-diacylglycerol that takes place in the endoplasmic reticulum. This second route may supplement this pathway. All membrane-localized enzymes are coloured dark green in the image. First, dihydroxyacetone phosphate (or glycerone phosphate) from glycolysis is used by the cytosolic enzyme glycerol-3-phosphate dehydrogenase [NAD(+)] to synthesize sn-glycerol 3-phosphate. Second, the mitochondrial outer membrane enzyme glycerol-3-phosphate acyltransferase esterifies an acyl-group to the sn-1 position of sn-glycerol 3-phosphate to form 1-acyl-sn-glycerol 3-phosphate (lysophosphatidic acid or LPA). Third, the enzyme 1-acyl-sn-glycerol-3-phosphate acyltransferase converts LPA into phosphatidic acid (PA or 1,2-diacyl-sn-glycerol 3-phosphate) by esterifying an acyl-group to the sn-2 position of the glycerol backbone. PA is then transferred to the inner mitochondrial membrane to continue cardiolipin synthesis. Fourth, magnesium-dependent phosphatidate cytidylyltransferase catalyzes the conversion of PA into CDP-diacylglycerol. Fifth, CDP-diacylglycerol--glycerol-3-phosphate 3-phosphatidyltransferase synthesizes phosphatidylglycerophosphate (PGP). Sixth, phosphatidylglycerophosphatase and protein-tyrosine phosphatase dephosphorylates PGP to form phosphatidylglycerol (PG). Last, cardiolipin synthase catalyzes the synthesis of cardiolipin by transferring a phosphatidyl group from a second CDP-diacylglycerol to PG. It requires a divalent metal cation cofactor. Newly synthesized cardiolipins undergo remodeling, a process carried out by the enzyme tafazzin. A mutated tafazzin gene disrupts this post-synthetic remodeling and causes Barth syndrome (BTHS), an X-linked human disease (PMID: 16973164). BTHS patients seem to lack acyl specificity and consequently, many potential cardiolipin species can exist (PMID: 16226238).

Steps
1. NADH + Dihydroxyacetone phosphate + Hydrogen Ion => NAD + Glycerol 3-phosphate; catalyst: Glycerol-3-phosphate dehydrogenase [NAD(+)], cytoplasmic (GPD1)
2. Isotridecanoyl-CoA + Glycerol 3-phosphate => Coenzyme A + LPA(i-13:0/0:0); catalyst: Glycerol-3-phosphate acyltransferase 1, mitochondrial (GPAM)
3. LPA(i-13:0/0:0) + Isoeicosanoyl-CoA => Coenzyme A + PA(i-13:0/i-20:0); catalyst: 1-acyl-sn-glycerol-3-phosphate acyltransferase epsilon (AGPAT5)
4. Cytidine triphosphate + PA(i-13:0/i-20:0) => CDP-DG(i-13:0/i-20:0) + Pyrophosphate; catalyst: Phosphatidate cytidylyltransferase 2 (CDS2); EC 2.7.7.41
5. CDP-DG(i-13:0/i-20:0) + Glycerol 3-phosphate => Cytidine monophosphate + PGP(i-13:0/i-20:0); catalyst: CDP-diacylglycerol--glycerol-3-phosphate 3-phosphatidyltransferase, mitochondrial (PGS1); EC 2.7.8.5
6. Water + PGP(i-13:0/i-20:0) => PG(i-13:0/i-20:0) + Phosphate; catalyst: Phosphatidylglycerophosphatase and protein-tyrosine phosphatase 1 (PTPMT1)
7. CDP-DG(i-16:0/i-22:0) + PG(i-13:0/i-20:0) => Cytidine monophosphate + CL(i-13:0/i-20:0/i-16:0/i-22:0); catalyst: Cardiolipin synthase (CRLS1)

Linked pathways
Glycolysis via Dihydroxyacetone phosphate

Proteins
Phosphatidate cytidylyltransferase 2 (CDS2, O95674); Cardiolipin synthase (CRLS1, Q9UJA2); CDP-diacylglycerol--glycerol-3-phosphate 3-phosphatidyltransferase, mitochondrial (PGS1, Q32NB8); Glycerol-3-phosphate acyltransferase 1, mitochondrial (GPAM, Q9HCL2); Glycerol-3-phosphate dehydrogenase [NAD(+)], cytoplasmic (GPD1, P21695); Phosphatidylglycerophosphatase and protein-tyrosine phosphatase 1 (PTPMT1, Q8WUK0); 1-acyl-sn-glycerol-3-phosphate acyltransferase epsilon (AGPAT5, Q9NUQ2)

Metabolites
CDP-DG(i-13:0/i-20:0); CDP-DG(i-16:0/i-22:0); CL(i-13:0/i-20:0/i-16:0/i-22:0); Coenzyme A; Cytidine monophosphate; Cytidine triphosphate; Dihydroxyacetone phosphate; Glycerol 3-phosphate; Hydrogen Ion; Isoeicosanoyl-CoA; Isotridecanoyl-CoA; LPA(i-13:0/0:0); NAD; NADH; PA(i-13:0/i-20:0); PG(i-13:0/i-20:0); PGP(i-13:0/i-20:0); Phosphate; Pyrophosphate; Water

References
PMID 16678169, PMID 21173190, PMID 22409430, PMID 18238778, PMID 16460752, PMID 24549054, PMID 7772607, PMID 14702039, PMID 17974005